Pyrimidine synthesis in an organism or community that the file does not name
Subsystem of Psychrobacter_sp_S23_bc19_testmultiplegenomes (TheMEMOLab/SalmonMicrobialGenomeAtlas_SMGA), a genome-scale metabolic model of an organism or community that the file does not name. It holds 8 reactions and 9 genes.

- 2 ATP + L-glutamine + Water + Bicarbonate => 2 ADP + Carbamoyl phosphate + L-glutamate + 2 proton + hydrogenphosphate in the cytosol. Carbamoyl-Phosphate Synthase (Glutamine-Hydrolysing) (EC 6.3.5.5), encoded by Psychrobacter_sp._S23_bc19__testmultiplegenomes.RAST.CDS.856 and Psychrobacter_sp._S23_bc19__testmultiplegenomes.RAST.CDS.854.
- L-aspartate + Carbamoyl phosphate => N-Carbamoyl-L-aspartate + proton + hydrogenphosphate in the cytosol. aspartate carbamoyltransferase (EC 2.1.3.2), encoded by Psychrobacter_sp._S23_bc19__testmultiplegenomes.RAST.CDS.2182.
- (S)-dihydroorotate + Water <=> N-Carbamoyl-L-aspartate + proton in the cytosol. Dihydroorotase (EC 3.5.2.3), encoded by Psychrobacter_sp._S23_bc19__testmultiplegenomes.RAST.CDS.507 or Psychrobacter_sp._S23_bc19__testmultiplegenomes.RAST.CDS.2181.
- ATP + L-glutamine + Water + UTP => ADP + CTP + L-glutamate + 2 proton + hydrogenphosphate in the cytosol. CTP Synthase (Glutamine) (EC 6.3.4.2), encoded by Psychrobacter_sp._S23_bc19__testmultiplegenomes.RAST.CDS.495.
- (S)-dihydroorotate + Ubiquinone-8 => Orotate + Ubiquinol-8 in the cytosol. dihydoorotic acid dehydrogenase (quinone8), encoded by Psychrobacter_sp._S23_bc19__testmultiplegenomes.RAST.CDS.983.
- Orotate + 5-Phospho-alpha-D-ribose 1-diphosphate => Orotidine 5-phosphate + Diphosphate in the cytosol. Orotidine-5-phosphate pyrophosphate phosphoribosyltransferase, encoded by Psychrobacter_sp._S23_bc19__testmultiplegenomes.RAST.CDS.305.
- proton + Orotidine 5-phosphate => Carbon dioxide + UMP in the cytosol. Orotidine-5-Phosphate Decarboxylase (EC 4.1.1.23), encoded by Psychrobacter_sp._S23_bc19__testmultiplegenomes.RAST.CDS.673.
- (S)-dihydroorotate + Menaquinone 8 => Menaquinol 8 + Orotate in the cytosol. dihydroorotic acid (menaquinone-8), encoded by Psychrobacter_sp._S23_bc19__testmultiplegenomes.RAST.CDS.983.